Organism: Homo sapiens
Category: Metabolic

Summary:
A triglyceride (TG, triacylglycerol, TAG, or triacylglyceride) is an ester derived from glycerol and three fatty acids. Triglycerides are the main constituents of body fat in humans and other animals, as well as vegetable fat. They are also present in the blood to enable the bidirectional transference of adipose fat and blood glucose from the liver, and are a major component of human skin oils. (Wikipedia) De novo biosynthesis of triglycerides is also known as the phosphatidic acid pathway, and it is mainly associated with the liver and adipose tissue. All membrane-localized enzymes are coloured dark green in the image. First, dihydroxyacetone phosphate (or glycerone phosphate) from glycolysis is used by the cytosolic enzyme glycerol-3-phosphate dehydrogenase [NAD(+)] to synthesize sn-glycerol 3-phosphate. Second, the mitochondrial outer membrane enzyme glycerol-3-phosphate acyltransferase esterifies an acyl-group to the sn-1 position of sn-glycerol 3-phosphate to form 1-acyl-sn-glycerol 3-phosphate (lysophosphatidic acid or LPA). The next three steps are localized to the endoplasmic reticulum membrane. The enzyme 1-acyl-sn-glycerol-3-phosphate acyltransferase converts LPA into phosphatidic acid (1,2-diacyl-sn-glycerol 3-phosphate) by esterifying an acyl-group to the sn-2 position of the glycerol backbone. Next, magnesium-dependent phosphatidate phosphatase catalyzes the conversion of phosphatidic acid into diacylglycerol. Last, the enzyme diacylglycerol O-acyltransferase synthesizes triacylglycerol from diacylglycerol and a fatty acyl-CoA.

Steps:
1. NADH + Dihydroxyacetone phosphate + Hydrogen Ion => NAD + Glycerol 3-phosphate; catalyst: Glycerol-3-phosphate dehydrogenase [NAD(+)], cytoplasmic (GPD1)
2. Isotetracosanoyl-CoA + Glycerol 3-phosphate => Coenzyme A + LPA(i-24:0/0:0); catalyst: Glycerol-3-phosphate acyltransferase 1, mitochondrial (GPAM)
3. Anteisoheneicosanoyl-CoA + LPA(i-24:0/0:0) => Coenzyme A + PA(i-24:0/a-21:0); catalyst: 1-acyl-sn-glycerol-3-phosphate acyltransferase alpha (AGPAT1)
4. PA(i-24:0/a-21:0) + Water => DG(i-24:0/a-21:0/0:0) + Phosphate; catalyst: Phosphatidate phosphatase LPIN1 (LPIN1)
5. Isopentadecanoyl-CoA + DG(i-24:0/a-21:0/0:0) => Coenzyme A + TG(i-24:0/a-21:0/i-15:0); catalyst: Diacylglycerol O-acyltransferase 1 (DGAT1)

Linked pathways:
Glycolysis via Dihydroxyacetone phosphate

Proteins:
Glycerol-3-phosphate acyltransferase 1, mitochondrial (GPAM, Q9HCL2); Glycerol-3-phosphate dehydrogenase [NAD(+)], cytoplasmic (GPD1, P21695); 1-acyl-sn-glycerol-3-phosphate acyltransferase alpha (AGPAT1, Q99943); Diacylglycerol O-acyltransferase 1 (DGAT1, O75907); Phosphatidate phosphatase LPIN1 (LPIN1, Q14693)

Metabolites:
Anteisoheneicosanoyl-CoA; Coenzyme A; DG(i-24:0/a-21:0/0:0); Dihydroxyacetone phosphate; Glycerol 3-phosphate; Hydrogen Ion; Isopentadecanoyl-CoA; Isotetracosanoyl-CoA; LPA(i-24:0/0:0); NAD; NADH; PA(i-24:0/a-21:0); Phosphate; TG(i-24:0/a-21:0/i-15:0); Water

References:
PMID 18238778, PMID 21873652, PMID 16214399, PMID 8944226, PMID 24549054, PMID 7772607, PMID 14702039, PMID 17974005

Pathway: De Novo Triacylglycerol Biosynthesis TG(i-24:0/a-21:0/i-15:0) (SMP0042935, PW043839)